Degradation of aromatic compounds - Arachidicoccus soli
KEGG pathway ark01220
Organism: Arachidicoccus soli (Prokaryotes > Bacteria > Bacteroidota > Arachidicoccus)
Genes are placed on KEGG's reference pathway by orthology. The organism may not use every step.
Class: Pathway map

Microorganisms are known to be capable of degrading diverse chemical substances including man-made chemicals in the environment that are mostly aromatic compounds. This diagram illustrates combination patterns of reaction modules for biodegradation of aromatic compounds, consisting of three main types of ring dihydroxylation modules, followed by meta- or ortho-cleavage modules, together with an optional preprocessing module for converting methyl group to carboxyl group on the aromatic ring.

## Reactions
  Phenol => 4-Hydroxybenzoate. 4-Hydroxybenzoate <=> Phenol + CO2 (R01238, EC 4.1.1.61). Catalysed by flavin prenyltransferase: D6B99_14805.
